Reactions with no subsystem in an organism or community that the file does not name (part 13 of 47)
Subsystem of Mergem of draft translated to metanetx (mergem v1.1.0) (natJimenez/eukaryo_methods), a genome-scale metabolic model of an organism or community that the file does not name. It holds 3532 reactions and 4302 genes.

- 4 FAD + 5 CoA + 5 H2O + 5 NAD+ + Trans-Octadec-2-enoyl-CoA -> 5 Acetyl-CoA + 4 FADH2 + 5 NADH + 5 H+ + Octanoyl-CoA (n-C8:0CoA) in the mitochondrion. Beta oxidation  fatty acid, encoded by gp___ONE____ZERO____ZERO____SEVEN____SEVEN____FOUR____ZERO____NINE____SEVEN__ or gp___ONE____ZERO____ZERO____SEVEN____SIX____THREE____ONE____FIVE____NINE__.
- CoA + Heptadecanoyl carnitine <-> L-Carnitine + Heptadecanoyl coa in the mitochondrion. Heptadecanoate transport into the mitochondria, encoded by gp___ONE____ZERO____ZERO____SEVEN____SIX____SIX____SEVEN____FIVE____SEVEN__.
- CoA + Linoelaidyl carnitine <-> Linoelaidyl coenzyme A + L-Carnitine in the mitochondrion. Carnitine transferase, encoded by gp___ONE____ZERO____ZERO____SEVEN____SIX____SIX____SEVEN____FIVE____SEVEN__.
- 3 FAD + 5 CoA + 5 H2O + Linoelaidyl coenzyme A + 5 NAD+ -> 5 Acetyl-CoA + 3 FADH2 + 5 NADH + 5 H+ + Octanoyl-CoA (n-C8:0CoA) in the mitochondrion. Beta oxidation of fatty acid, encoded by gp___ONE____ZERO____ZERO____SEVEN____SIX____THREE____ONE____FIVE____NINE__ or gp___ONE____ZERO____ZERO____SEVEN____SEVEN____FOUR____ZERO____NINE____SEVEN__.
- FAD + CoA + H2O + Linoelaidyl coenzyme A + NAD+ -> Acetyl-CoA + FADH2 + NADH + H+ + Trans7,10-Hexadecadienoyl Coenzyme A in the mitochondrion. Fatty Acid Beta Oxidation Trans (C18:2->C16:2), Mitochondrial, encoded by gp___ONE____ZERO____ZERO____SEVEN____FIVE____SEVEN____NINE____FOUR____SEVEN__ or gp___ONE____ZERO____ZERO____SEVEN____FIVE____EIGHT____TWO____THREE____NINE__ or gp___ONE____ZERO____ZERO____SEVEN____SIX____SEVEN____FIVE____TWO____SEVEN__.
- FAD + H2O + Trans7,10-Hexadecadienoyl Coenzyme A -> 3-Hydroxy Trans7,10-Hexadecadienoyl Coenzyme A + FADH2 in the mitochondrion. Fatty Acid Beta Oxidation (C16:2->C16:2Oh), Mitochondrial, encoded by gp___ONE____ZERO____ZERO____SEVEN____FIVE____SEVEN____NINE____FOUR____SEVEN__ or gp___ONE____ZERO____ZERO____SEVEN____SIX____SEVEN____FIVE____TWO____SEVEN__.
- CoA + FAD + H2O + NAD+ + Trans7,10-Hexadecadienoyl Coenzyme A -> Acetyl-CoA + FADH2 + NADH + Trans5,8Tetradecadienoyl Coenzyme A + H+ in the mitochondrion. Fatty Acid Beta Oxidation Trans (C16:2->C14:2), Mitochondrial, encoded by gp___ONE____ZERO____ZERO____SEVEN____FIVE____SEVEN____NINE____FOUR____SEVEN__ or gp___ONE____ZERO____ZERO____SEVEN____FIVE____EIGHT____TWO____THREE____NINE__ or gp___ONE____ZERO____ZERO____SEVEN____SIX____SEVEN____FIVE____TWO____SEVEN__.
- Trans5,8Tetradecadienoyl Coenzyme A + H2O + FAD -> FADH2 + 3-Hydroxy Trans5,8Tetradecadienoyl Coenzyme A in the mitochondrion. Fatty Acid Beta Oxidation (C14:2->C14:2Oh), Mitochondrial, encoded by gp___ONE____ZERO____ZERO____SEVEN____FIVE____SEVEN____NINE____FOUR____SEVEN__ or gp___ONE____ZERO____ZERO____SEVEN____SIX____SEVEN____FIVE____TWO____SEVEN__.
- H2O + NAD+ + Trans5,8Tetradecadienoyl Coenzyme A + FAD + CoA -> Acetyl-CoA + FADH2 + NADH + H+ + Trans3,6Dodecadienoyl Coenzyme A in the mitochondrion. Fatty Acid Beta Oxidation Trans (C14:2->C12:2), Mitochondrial, encoded by gp___ONE____ZERO____ZERO____SEVEN____FIVE____SEVEN____NINE____FOUR____SEVEN__ or gp___ONE____ZERO____ZERO____SEVEN____FIVE____EIGHT____TWO____THREE____NINE__ or gp___ONE____ZERO____ZERO____SEVEN____SIX____SEVEN____FIVE____TWO____SEVEN__.
- Trans3,6Dodecadienoyl Coenzyme A -> Trans2,6Dodecadienoyl Coenzyme A in the mitochondrion. Isomerization Trans (C12:2), Mitochondrial, encoded by gp___ONE____ZERO____ZERO____SEVEN____SEVEN____FOUR____TWO____TWO____TWO__ or gp___ONE____ZERO____ZERO____SEVEN____SEVEN____THREE____THREE____FIVE____ZERO__.
- CoA + H2O + NAD+ + Trans2,6Dodecadienoyl Coenzyme A -> Acetyl-CoA + NADH + H+ + Trans4Decenoyl Coenzyme A in the mitochondrion. Fatty Acid Beta Oxidation Trans (C12:2->C10:1), Mitochondrial, encoded by gp___ONE____ZERO____ZERO____SEVEN____FIVE____FOUR____SIX____FIVE____FOUR__ or gp___ONE____ZERO____ZERO____SEVEN____SIX____FIVE____EIGHT____TWO____NINE__ or gp___ONE____ZERO____ZERO____SEVEN____SIX____ONE____FOUR____NINE____ONE__.
- FAD + Trans4Decenoyl Coenzyme A -> Cis2Trans4Decadienoyl Coenzyme A + FADH2 in the mitochondrion. Fatty Acid Beta Oxidation Trans (C10:1->C10:2), Mitochondrial, encoded by gp___ONE____ZERO____ZERO____SEVEN____SIX____THREE____ONE____FIVE____NINE__.
- H+ + Cis2Trans4Decadienoyl Coenzyme A + NADPH -> 3-Decenoyl Coenzyme A + NADP+ in the mitochondrion. Fatty Acid Beta Oxidation Trans (C10:2->C10:1), Mitochondrial, encoded by gp___ONE____ZERO____ZERO____SEVEN____FIVE____THREE____ONE____TWO____EIGHT__.
- Trans7,10-Hexadecadienoyl Coenzyme A + H2O -> CoA + H+ + 7Z,10Z-Hexadecadienoic Acid in the mitochondrion. Hydrolysis of Trans7, 10-Hexadecadienoylcoa to 7Z, 10Z-Hexadecadienoic Acid, encoded by (gp___ONE____ZERO____ZERO____SEVEN____SEVEN____THREE____FOUR____THREE____THREE__ and gp___ONE____ZERO____ZERO____SEVEN____SEVEN____TWO____EIGHT____FIVE____NINE__) or gp___ONE____ZERO____ZERO____SEVEN____FIVE____FIVE____ONE____FIVE____FOUR__ or gp___ONE____ZERO____ZERO____SEVEN____SIX____ONE____FOUR____SIX____FOUR__ or gp___ONE____ZERO____ZERO____SEVEN____FIVE____EIGHT____SIX____FIVE____TWO__.
- CoA + Linoleyl carnitine <-> L-Carnitine + Linoleic coenzyme A in the mitochondrion. Carnitine transferase, encoded by gp___ONE____ZERO____ZERO____SEVEN____SIX____SIX____SEVEN____FIVE____SEVEN__.
- 5 CoA + 3 FAD + 5 H2O + Linoleic coenzyme A + 5 NAD+ -> 5 H+ + 5 Acetyl-CoA + 3 FADH2 + 5 NADH + Octanoyl-CoA (n-C8:0CoA) in the mitochondrion. Beta oxidation of fatty acid, encoded by gp___ONE____ZERO____ZERO____SEVEN____SIX____THREE____ONE____FIVE____NINE__ or gp___ONE____ZERO____ZERO____SEVEN____SEVEN____FOUR____ZERO____NINE____SEVEN__.
- CoA + FAD + H2O + Linoleic coenzyme A + NAD+ -> Acetyl-CoA + FADH2 + 7,10-Hexadecadienoyl Coenzyme A + H+ + NADH in the mitochondrion. Fatty Acid Beta Oxidation (C18:2->C16:2), Mitochondrial, encoded by gp___ONE____ZERO____ZERO____SEVEN____FIVE____SEVEN____NINE____FOUR____SEVEN__ or gp___ONE____ZERO____ZERO____SEVEN____FIVE____EIGHT____TWO____THREE____NINE__ or gp___ONE____ZERO____ZERO____SEVEN____SIX____SEVEN____FIVE____TWO____SEVEN__.
- CoA + FAD + H2O + 7,10-Hexadecadienoyl Coenzyme A + NAD+ -> Acetyl-CoA + FADH2 + NADH + H+ + 5,8-Tetradecadienoyl Coenzyme A in the mitochondrion. Fatty Acid Beta Oxidation (C16:2->C14:2), Mitochondrial, encoded by gp___ONE____ZERO____ZERO____SEVEN____FIVE____SEVEN____NINE____FOUR____SEVEN__ or gp___ONE____ZERO____ZERO____SEVEN____FIVE____EIGHT____TWO____THREE____NINE__ or gp___ONE____ZERO____ZERO____SEVEN____SIX____SEVEN____FIVE____TWO____SEVEN__.
- FAD + H2O + Linoleic coenzyme A -> 3-Hydroxyoctadecadienoyl Coenzyme A + FADH2 in the mitochondrion. Fatty Acid Beta Oxidation (C18:2->C18:2Oh), Mitochondrial, encoded by gp___ONE____ZERO____ZERO____SEVEN____FIVE____SEVEN____NINE____FOUR____SEVEN__ or gp___ONE____ZERO____ZERO____SEVEN____SIX____SEVEN____FIVE____TWO____SEVEN__.
- FAD + Linoleic coenzyme A <-> Trans,Cis,Cis-2,9,12-Octadecatrienoyl Coenzyme A + FADH2 in the mitochondrion. RE1516M, encoded by gp___ONE____ZERO____ZERO____SEVEN____FIVE____NINE____ZERO____TWO____SIX__ or gp___ONE____ZERO____ZERO____SIX____EIGHT____NINE____ONE____NINE____NINE__.
- Trans,Cis,Cis-2,9,12-Octadecatrienoyl Coenzyme A + H2O <-> (3S)-3-hydroxylinoleoyl-CoA in the mitochondrion. Enoyl Coenzyme A Hydratase, encoded by gp___ONE____ZERO____ZERO____SEVEN____FIVE____FOUR____SIX____FIVE____FOUR__ or gp___ONE____ZERO____ZERO____SEVEN____FIVE____SEVEN____NINE____FOUR____SEVEN__ or gp___ONE____ZERO____ZERO____SEVEN____FIVE____FOUR____SIX____NINE____EIGHT__ or gp___ONE____ZERO____ZERO____SEVEN____FIVE____EIGHT____TWO____THREE____NINE__.
- NAD+ + (3S)-3-hydroxylinoleoyl-CoA -> H+ + 3-oxolinoleoyl-CoA; 3-oxo-(9Z,12Z)-9,12-Octadecadienoyl CoA + NADH in the mitochondrion. 3-Hydroxyacyl Coenzyme A Dehydrogenase, encoded by gp___ONE____ZERO____ZERO____SEVEN____FIVE____SEVEN____NINE____FOUR____SEVEN__ or gp___ONE____ZERO____THREE____ONE____SIX____ONE____ONE____ZERO____FOUR__ or gp___ONE____ZERO____ZERO____SEVEN____FIVE____FOUR____SIX____NINE____EIGHT__ or gp___ONE____ZERO____ZERO____SEVEN____SIX____ONE____FOUR____NINE____ONE__ or gp___ONE____ZERO____ZERO____SEVEN____FIVE____SEVEN____SIX____EIGHT____NINE__ or gp___ONE____ZERO____ZERO____SEVEN____FIVE____EIGHT____TWO____THREE____NINE__.
- CoA + Alpha-linolenyl carnitine <-> L-Carnitine + Alpha-Linolenoyl-CoA in the mitochondrion. Carnitine transferase, encoded by gp___ONE____ZERO____ZERO____SEVEN____SIX____SIX____SEVEN____FIVE____SEVEN__.
- CoA + 11-octadecenoyl carnitine <-> L-Carnitine + 11-Octadecenoyl Coenzyme A in the mitochondrion. Transport of 11-Octadecenoyl Carnitine into the Mitochondrial Matrix, encoded by gp___ONE____ZERO____ZERO____SEVEN____SIX____SIX____SEVEN____FIVE____SEVEN__.
- 5 CoA + 4 FAD + 5 H2O + 5 NAD+ + 11-Octadecenoyl Coenzyme A -> 5 Acetyl-CoA + 4 FADH2 + 5 NADH + 5 H+ + Octanoyl-CoA (n-C8:0CoA) in the mitochondrion. Beta Oxidation Fatty Acid, encoded by gp___ONE____ZERO____ZERO____SEVEN____SEVEN____FOUR____ZERO____NINE____SEVEN__ or gp___ONE____ZERO____ZERO____SEVEN____SIX____THREE____ONE____FIVE____NINE__.
- CoA + FAD + H2O + NAD+ + 11-Octadecenoyl Coenzyme A -> Acetyl-CoA + FADH2 + Hexadecenoyl-CoA (n-C16:1CoA) + H+ + NADH in the mitochondrion. Fatty Acid Beta Oxidation (C18:1->C16:1), Mitochondrial, encoded by gp___ONE____ZERO____ZERO____SEVEN____FIVE____SEVEN____NINE____FOUR____SEVEN__ or gp___ONE____ZERO____ZERO____SEVEN____FIVE____EIGHT____TWO____THREE____NINE__ or gp___ONE____ZERO____ZERO____SEVEN____SIX____SEVEN____FIVE____TWO____SEVEN__.
- CoA + Octadecenoyl Carnitine (Hypothetical, Position Of Double Bond Unknown) <-> L-Carnitine + Octadecenoyl Coenzyme A in the mitochondrion. Transport of Octadecenoyl Coenzyme A into Mitochondrial Matrix, encoded by gp___ONE____ZERO____ZERO____SEVEN____SIX____SIX____SEVEN____FIVE____SEVEN__.
- FAD + H2O + Octadecenoyl Coenzyme A -> 3-Hydroxyoctadecenoyl Coenzyme A + FADH2 in the mitochondrion. Fatty Acid Beta Oxidation (C18:1->C18:1Oh), Mitochondrial, encoded by gp___ONE____ZERO____ZERO____SEVEN____FIVE____SEVEN____NINE____FOUR____SEVEN__ or gp___ONE____ZERO____ZERO____SEVEN____SIX____SEVEN____FIVE____TWO____SEVEN__.
- CoA + Pendtadenoyl carnitine <-> L-Carnitine + Pentadecanoyl Coenzyme A in the mitochondrion. Pentadecanoate transport into the mitochondria, encoded by gp___ONE____ZERO____ZERO____SEVEN____SIX____SIX____SEVEN____FIVE____SEVEN__.
- Rtotal3crn c + CoA <-> Rtotal3coa c + L-Carnitine in the mitochondrion. R group transport into the mitochondria, encoded by gp___ONE____ZERO____ZERO____SEVEN____SIX____SIX____SEVEN____FIVE____SEVEN__.
- CoA + Tetracosapentaenoyl carnitine <-> L-Carnitine + Tetracosapentaenoyl coenzyme A, n-3 in the mitochondrion. Carnitine transferase, encoded by gp___ONE____ZERO____ZERO____SEVEN____SIX____SIX____SEVEN____FIVE____SEVEN__.
- CoA + Tetracosapentaenoyl carnitine <-> L-Carnitine + Tetracosapentaenoyl coenzyme A, n-6 in the mitochondrion. Carnitine transferase, encoded by gp___ONE____ZERO____ZERO____SEVEN____SIX____SIX____SEVEN____FIVE____SEVEN__.
- CoA + Tetracosatetraenoyl carnitine <-> L-Carnitine + Tetracosatetraenoyl coenzyme A in the mitochondrion. Carnitine transferase, encoded by gp___ONE____ZERO____ZERO____SEVEN____SIX____SIX____SEVEN____FIVE____SEVEN__.
- CoA + Timnodonyl carnitine <-> L-Carnitine + Timnodonyl coenzyme A in the mitochondrion. Carnitine transferase, encoded by gp___ONE____ZERO____ZERO____SEVEN____SIX____SIX____SEVEN____FIVE____SEVEN__.
- CoA + Tetradecanoyl carnitine <-> L-Carnitine + Tetradecanoyl-CoA (n-C14:0CoA) in the mitochondrion. Carnitine transferase, encoded by gp___ONE____ZERO____ZERO____SEVEN____SIX____SIX____SEVEN____FIVE____SEVEN__.
- 6 FAD + 6 CoA + 6 H2O + 6 NAD+ + Tetradecanoyl-CoA (n-C14:0CoA) -> 7 Acetyl-CoA + 6 FADH2 + 6 NADH + 6 H+ in the mitochondrion. Beta oxidation of long chain fatty acid, encoded by gp___ONE____ZERO____ZERO____SEVEN____SEVEN____FOUR____ZERO____NINE____SEVEN__ or gp___ONE____ZERO____ZERO____SEVEN____SIX____THREE____ONE____FIVE____NINE__.
- FAD + CoA + H2O + NAD+ + Tetradecanoyl-CoA (n-C14:0CoA) -> Acetyl-CoA + Dodecanoyl-CoA (n-C12:0CoA) + FADH2 + NADH + H+ in the mitochondrion. Beta oxidation of long chain fatty acid, encoded by gp___ONE____ZERO____ZERO____SEVEN____FIVE____SEVEN____NINE____FOUR____SEVEN__ or gp___ONE____ZERO____ZERO____SEVEN____FIVE____EIGHT____TWO____THREE____NINE__ or gp___ONE____ZERO____ZERO____SEVEN____SIX____SEVEN____FIVE____TWO____SEVEN__.
- FAD + H2O + Dodecanoyl-CoA (n-C12:0CoA) -> (S)-3-Hydroxydodecanoyl-CoA + FADH2 in the mitochondrion. Fatty Acid Beta Oxidation (C12->Ohc12), Mitochondrial, encoded by gp___ONE____ZERO____ZERO____SEVEN____FIVE____FOUR____SIX____FIVE____FOUR__ or gp___ONE____ZERO____ZERO____SEVEN____SIX____THREE____ONE____FIVE____NINE__.
- Dodecanoyl-CoA (n-C12:0CoA) + Ubiquinone-10 -> Trans-Dodec-2-enoyl-CoA + Ubiquinol-10 in the mitochondrion. Acyl-CoA Oxidase, encoded by gp___ONE____ZERO____ZERO____SEVEN____SIX____SEVEN____ZERO____SIX____ZERO__ or gp___ONE____ZERO____ZERO____SIX____EIGHT____NINE____ONE____NINE____NINE__.
- H2O + FAD + Tetradecanoyl-CoA (n-C14:0CoA) -> (S)-3-Hydroxytetradecanoyl-CoA + FADH2 in the mitochondrion. Fatty Acid Beta Oxidation (C14->C14Oh), Mitochondrial, encoded by gp___ONE____ZERO____ZERO____SEVEN____FIVE____SEVEN____NINE____FOUR____SEVEN__ or gp___ONE____ZERO____ZERO____SEVEN____SIX____SEVEN____FIVE____TWO____SEVEN__.
- NADP+ + Tetradecanoyl-CoA (n-C14:0CoA) <-> H+ + (2E)-Tetradecenoyl Coenzyme A + NADPH in the mitochondrion. Trans-Tetradec-2-Enoyl Coenzyme A Reductase, encoded by gp___ONE____ZERO____ZERO____SEVEN____FIVE____SEVEN____TWO____ZERO____TWO__ or gp___ONE____ZERO____ZERO____SEVEN____SIX____SEVEN____FOUR____FOUR____FIVE__.
- (2E)-Tetradecenoyl Coenzyme A + H2O -> (S)-3-Hydroxytetradecanoyl-CoA in the mitochondrion. (S)-3-Hydroxytetradecanoyl Coenzyme A Hydro-Lyase, encoded by gp___ONE____ZERO____ZERO____SEVEN____FIVE____FOUR____SIX____FIVE____FOUR__ or gp___ONE____ZERO____ZERO____SEVEN____FIVE____SEVEN____NINE____FOUR____SEVEN__ or gp___ONE____ZERO____ZERO____SEVEN____FIVE____FOUR____SIX____NINE____EIGHT__.
- Ubiquinone-10 + Tetradecanoyl-CoA (n-C14:0CoA) -> (2E)-Tetradecenoyl Coenzyme A + Ubiquinol-10 in the mitochondrion. Acyl-CoA Oxidase, encoded by gp___ONE____ZERO____ZERO____SEVEN____SIX____SEVEN____ZERO____SIX____ZERO__ or gp___ONE____ZERO____ZERO____SIX____EIGHT____NINE____ONE____NINE____NINE__.
- CoA + Vaccenyl carnitine <-> L-Carnitine + Vaccenyl coenzyme A in the mitochondrion. Carnitine transferase, encoded by gp___ONE____ZERO____ZERO____SEVEN____SIX____TWO____ONE____NINE____EIGHT__ or gp___ONE____ZERO____ZERO____SEVEN____SIX____SIX____SEVEN____FIVE____SEVEN__.
- Malonyl CoA + L-Carnitine + H+ <-> Malonyl-Carnitin + CoA in the mitochondrion. Palmitoyl Coenzyme A:L-Carnitine O-Palmitoyltransferase, encoded by gp___ONE____ZERO____ZERO____SEVEN____SIX____TWO____ONE____SIX____SIX__ or gp___ONE____ZERO____ZERO____SEVEN____SIX____SIX____SEVEN____FIVE____SEVEN__.
- 6 CoA + 6 FAD + 6 H2O + 6 NAD+ + Pentadecanoyl Coenzyme A -> 6 Acetyl-CoA + 6 FADH2 + 6 NADH + 6 H+ + Propanoyl-CoA in the mitochondrion. Beta oxidation of long chain fatty acid (odd chain), encoded by gp___ONE____ZERO____ZERO____SEVEN____SEVEN____FOUR____ZERO____NINE____SEVEN__ or gp___ONE____ZERO____ZERO____SEVEN____SIX____THREE____ONE____FIVE____NINE__.
- 2-Oxobutanoate + CoA + NAD+ <-> CO2 + NADH + Propanoyl-CoA in the mitochondrion. 2 Oxobutanoate dehydrogenase, encoded by gp___ONE____ZERO____ZERO____SEVEN____FIVE____NINE____EIGHT____SIX____NINE__ or gp___ONE____ZERO____ZERO____SEVEN____SEVEN____FOUR____TWO____THREE____FOUR__ or gp___ONE____ZERO____ZERO____SIX____EIGHT____NINE____FOUR____THREE____SEVEN__ or gp___ONE____ZERO____ZERO____SEVEN____SEVEN____FOUR____TWO____SEVEN____SEVEN__.
- Glycine + Propanoyl-CoA <-> H+ + CoA + Propionyl-Glycine in the mitochondrion. Formation of Propionyl-Glycine, encoded by gp___ONE____ZERO____ZERO____SEVEN____SIX____SEVEN____SEVEN____TWO____NINE__ or gp___ONE____ZERO____ZERO____SEVEN____SEVEN____FOUR____SEVEN____TWO____FIVE__.
- H2O + Propanoyl-CoA -> CoA + H+ + Propionate (n-C3:0) in the mitochondrion. Palmitoyl Coenzyme A Hydrolase, encoded by (gp___ONE____ZERO____ZERO____SEVEN____SEVEN____THREE____FOUR____THREE____THREE__ and gp___ONE____ZERO____ZERO____SEVEN____SEVEN____TWO____EIGHT____FIVE____NINE__) or gp___ONE____ZERO____ZERO____SEVEN____FIVE____FIVE____ONE____FIVE____FOUR__.
- Propionate (n-C3:0) + ATP + CoA -> AMP + Propanoyl-CoA + Diphosphate in the mitochondrion. Acetate-CoA ligase (AMP-forming), encoded by gp___ONE____ZERO____ZERO____SEVEN____SIX____NINE____SEVEN____FIVE____FOUR__ or gp___ONE____ZERO____ZERO____SEVEN____SEVEN____TWO____FIVE____SEVEN____SIX__.
- 3-Oxo-(2S)-Methylisocapryloyl Coenzyme A + CoA <-> 4-Methyl-Pentanoyl Coenzyme A + Propanoyl-CoA in the mitochondrion. Acetyl Coenzyme A C-Acyltransferase, encoded by gp___ONE____ZERO____ZERO____SEVEN____SIX____FIVE____EIGHT____TWO____NINE__ or gp___ONE____ZERO____ZERO____SEVEN____FIVE____EIGHT____TWO____THREE____NINE__ or gp___ONE____ZERO____ZERO____SEVEN____FIVE____SEVEN____NINE____FOUR____SEVEN__.
- 4-Methyl-Pentanoyl Coenzyme A + FAD <-> 4-Methyl-Trans-2-Pentenoyl Coenzyme A + FADH2 in the mitochondrion. RE3186M, encoded by gp___ONE____ZERO____ZERO____SEVEN____SIX____THREE____ONE____FIVE____NINE__ or gp___ONE____ZERO____ZERO____SEVEN____FIVE____NINE____ZERO____TWO____SIX__ or gp___ONE____ZERO____ZERO____SEVEN____SIX____SIX____EIGHT____TWO____EIGHT__.
- 4-Methyl-Trans-2-Pentenoyl Coenzyme A + H2O <-> 3(S)-Hydroxy-4-Methyl-Pentanoyl Coenzyme A in the mitochondrion. Enoyl Coenzyme A Hydratase, encoded by gp___ONE____ZERO____ZERO____SEVEN____FIVE____FOUR____SIX____FIVE____FOUR__ or gp___ONE____ZERO____ZERO____SEVEN____FIVE____SEVEN____NINE____FOUR____SEVEN__ or gp___ONE____ZERO____ZERO____SEVEN____FIVE____FOUR____SIX____NINE____EIGHT__ or gp___ONE____ZERO____ZERO____SEVEN____FIVE____EIGHT____TWO____THREE____NINE__.
- 3(S)-Hydroxy-4-Methyl-Pentanoyl Coenzyme A + NAD+ <-> 3-Oxo-4-Methyl-Pentanoyl Coenzyme A + NADH + H+ in the mitochondrion. 3-Hydroxyacyl Coenzyme A Dehydrogenase, encoded by gp___ONE____ZERO____ZERO____SEVEN____FIVE____SEVEN____NINE____FOUR____SEVEN__ or gp___ONE____ZERO____THREE____ONE____SIX____ONE____ONE____ZERO____FOUR__ or gp___ONE____ZERO____ZERO____SEVEN____FIVE____FOUR____SIX____NINE____EIGHT__ or gp___ONE____ZERO____ZERO____SEVEN____SIX____ONE____FOUR____NINE____ONE__ or gp___ONE____ZERO____ZERO____SEVEN____FIVE____SEVEN____SIX____EIGHT____NINE__ or gp___ONE____ZERO____ZERO____SEVEN____FIVE____EIGHT____TWO____THREE____NINE__.
- ATP + H+ + Propionate (n-C3:0) -> Propinol adenylate + Diphosphate in the mitochondrion. Propanoate:CoA ligase (AMP-forming) Propanoate metabolism EC:6.2.1.1 EC:6.2.1.17, encoded by gp___ONE____ZERO____ZERO____SEVEN____SEVEN____TWO____FIVE____SEVEN____SIX__ or gp___ONE____ZERO____ZERO____SEVEN____FIVE____TWO____NINE____ZERO____TWO__ or gp___ONE____ZERO____ZERO____SEVEN____SIX____NINE____SEVEN____FIVE____FOUR__.
- Propinol adenylate + CoA -> Propanoyl-CoA + AMP + H+ in the mitochondrion. Propinol Adenylate:Coa Ligase (AMP-Forming), encoded by gp___ONE____ZERO____ZERO____SEVEN____SEVEN____TWO____FIVE____SEVEN____SIX__ or gp___ONE____ZERO____ZERO____SEVEN____FIVE____TWO____NINE____ZERO____TWO__ or gp___ONE____ZERO____ZERO____SEVEN____SIX____NINE____SEVEN____FIVE____FOUR__.
- FAD + CoA + H2O + NAD+ + Pentadecanoyl Coenzyme A -> Acetyl-CoA + FADH2 + NADH + H+ + Tridecanoyl Coenzyme A in the mitochondrion. Fatty Acid Beta Oxidation (C15->C13), Mitochondrial, encoded by gp___ONE____ZERO____ZERO____SEVEN____FIVE____SEVEN____NINE____FOUR____SEVEN__ or gp___ONE____ZERO____ZERO____SEVEN____FIVE____EIGHT____TWO____THREE____NINE__ or gp___ONE____ZERO____ZERO____SEVEN____SIX____SEVEN____FIVE____TWO____SEVEN__.
- CoA + FAD + H2O + NAD+ + Tridecanoyl Coenzyme A -> Acetyl-CoA + FADH2 + NADH + H+ + Undecanoyl Coenzyme A in the mitochondrion. Fatty Acid Beta Oxidation (C13->C11), Mitochondrial, encoded by gp___ONE____ZERO____ZERO____SEVEN____FIVE____SEVEN____NINE____FOUR____SEVEN__ or gp___ONE____ZERO____ZERO____SEVEN____FIVE____EIGHT____TWO____THREE____NINE__ or gp___ONE____ZERO____ZERO____SEVEN____SIX____SEVEN____FIVE____TWO____SEVEN__.
- CoA + FAD + H2O + NAD+ + Undecanoyl Coenzyme A -> Acetyl-CoA + FADH2 + NADH + H+ + Nonanoyl Coenzyme A in the mitochondrion. Fatty Acid Beta Oxidation (C11->C9), Mitochondrial, encoded by gp___ONE____ZERO____ZERO____SEVEN____FIVE____FOUR____SIX____FIVE____FOUR__ or gp___ONE____ZERO____ZERO____SEVEN____SIX____FIVE____EIGHT____TWO____NINE__ or gp___ONE____ZERO____ZERO____SEVEN____SIX____THREE____ONE____FIVE____NINE__ or gp___ONE____ZERO____ZERO____SEVEN____SIX____ONE____FOUR____NINE____ONE__.
- CoA + H2O + NAD+ + Nonanoyl Coenzyme A + FAD -> Acetyl-CoA + FADH2 + Heptanoyl Coenzyme A + H+ + NADH in the mitochondrion. Fatty Acid Beta Oxidation (C9->C7), Mitochondrial, encoded by gp___ONE____ZERO____ZERO____SEVEN____FIVE____FOUR____SIX____FIVE____FOUR__ or gp___ONE____ZERO____ZERO____SEVEN____SIX____FIVE____EIGHT____TWO____NINE__ or gp___ONE____ZERO____ZERO____SEVEN____SIX____THREE____ONE____FIVE____NINE__ or gp___ONE____ZERO____ZERO____SEVEN____SIX____ONE____FOUR____NINE____ONE__.
- CoA + FAD + H2O + Heptanoyl Coenzyme A + NAD+ -> Acetyl-CoA + FADH2 + NADH + H+ + Pentanoyl Coenzyme A in the mitochondrion. Fatty Acid Beta Oxidation (C7->C5), Mitochondrial, encoded by gp___ONE____ZERO____ZERO____SEVEN____FIVE____FOUR____SIX____FIVE____FOUR__ or gp___ONE____ZERO____ZERO____SEVEN____SIX____FIVE____EIGHT____TWO____NINE__ or gp___ONE____ZERO____ZERO____SEVEN____SIX____THREE____ONE____FIVE____NINE__ or gp___ONE____ZERO____ZERO____SEVEN____SIX____ONE____FOUR____NINE____ONE__.
- CoA + FAD + H2O + NAD+ + Pentanoyl Coenzyme A -> Acetyl-CoA + FADH2 + NADH + H+ + Propanoyl-CoA in the mitochondrion. Fatty Acid Beta Oxidation (C5->C3), Mitochondrial, encoded by gp___ONE____ZERO____ZERO____SEVEN____FIVE____FOUR____SIX____FIVE____FOUR__ or gp___ONE____ZERO____ZERO____SEVEN____SIX____FIVE____EIGHT____TWO____NINE__ or gp___ONE____ZERO____ZERO____SEVEN____SEVEN____FOUR____ZERO____NINE____SEVEN__ or gp___ONE____ZERO____ZERO____SEVEN____SIX____ONE____FOUR____NINE____ONE__.
- 5 CoA + 2 FAD + 5 H2O + Alpha-Linolenoyl-CoA + 5 NAD+ -> 5 H+ + 5 Acetyl-CoA + 2 FADH2 + 5 NADH + Octanoyl-CoA (n-C8:0CoA) in the mitochondrion. Beta oxidation of fatty acid, encoded by gp___ONE____ZERO____ZERO____SEVEN____SIX____THREE____ONE____FIVE____NINE__ or gp___ONE____ZERO____ZERO____SEVEN____SEVEN____FOUR____ZERO____NINE____SEVEN__.
- CoA + FAD + H2O + Alpha-Linolenoyl-CoA + NAD+ -> Acetyl-CoA + FADH2 + 7,10,13-Hexadecatrienoyl Coenzyme A + H+ + NADH in the mitochondrion. Fatty Acid Beta Oxidation (C18:3->C16:3), Mitochondrial, encoded by gp___ONE____ZERO____ZERO____SEVEN____FIVE____SEVEN____NINE____FOUR____SEVEN__ or gp___ONE____ZERO____ZERO____SEVEN____FIVE____EIGHT____TWO____THREE____NINE__ or gp___ONE____ZERO____ZERO____SEVEN____SIX____SEVEN____FIVE____TWO____SEVEN__.
- FAD + CoA + H2O + 7,10,13-Hexadecatrienoyl Coenzyme A + NAD+ -> 5,8,11-Tetradecatrienoyl Coenzyme A + Acetyl-CoA + FADH2 + NADH + H+ in the mitochondrion. Fatty Acid Beta Oxidation (C16:3->C14:3), Mitochondrial, encoded by gp___ONE____ZERO____ZERO____SEVEN____FIVE____SEVEN____NINE____FOUR____SEVEN__ or gp___ONE____ZERO____ZERO____SEVEN____FIVE____EIGHT____TWO____THREE____NINE__ or gp___ONE____ZERO____ZERO____SEVEN____SIX____SEVEN____FIVE____TWO____SEVEN__.
- H2O + 7,10,13-Hexadecatrienoyl Coenzyme A -> (Z,Z,Z)-7,10,13-Hexadecatrienoic Acid + CoA + H+ in the mitochondrion. Hydrolysis of 7, 10, 13-Hexadecatrienoylcoa to 7, 10, 13-Hexadecatrienoic Acid, encoded by (gp___ONE____ZERO____ZERO____SEVEN____SEVEN____THREE____FOUR____THREE____THREE__ and gp___ONE____ZERO____ZERO____SEVEN____SEVEN____TWO____EIGHT____FIVE____NINE__) or gp___ONE____ZERO____ZERO____SEVEN____FIVE____FIVE____ONE____FIVE____FOUR__ or gp___ONE____ZERO____ZERO____SEVEN____SIX____ONE____FOUR____SIX____FOUR__ or gp___ONE____ZERO____ZERO____SEVEN____FIVE____EIGHT____SIX____FIVE____TWO__.
- CoA + FAD + H2O + Heptadecanoyl coa + NAD+ -> Acetyl-CoA + FADH2 + NADH + H+ + Pentadecanoyl Coenzyme A in the mitochondrion. Beta oxidation of long chain fatty acid (odd chain), encoded by gp___ONE____ZERO____ZERO____SEVEN____FIVE____SEVEN____NINE____FOUR____SEVEN__ or gp___ONE____ZERO____ZERO____SEVEN____FIVE____EIGHT____TWO____THREE____NINE__ or gp___ONE____ZERO____ZERO____SEVEN____SIX____SEVEN____FIVE____TWO____SEVEN__.
- 7 CoA + 7 FAD + 7 H2O + Heptadecanoyl coa + 7 NAD+ -> 7 Acetyl-CoA + 7 FADH2 + 7 NADH + 7 H+ + Propanoyl-CoA in the mitochondrion. Beta oxidation of long chain fatty acid (odd chain), encoded by gp___ONE____ZERO____ZERO____SEVEN____SIX____THREE____ONE____FIVE____NINE__.
- Heptadecanoyl coa + FAD -> FADH2 + Trans-Delta-2-Heptadecanoyl Coenzyme A in the mitochondrion. Dehydrogenation of Heptadecanoyl Coa, encoded by gp___ONE____ZERO____ZERO____SEVEN____FIVE____NINE____ZERO____TWO____SIX__.
- H2O + Trans-Delta-2-Heptadecanoyl Coenzyme A -> Trans-Delta-2-Heptadecanoic Acid + CoA + H+ in the mitochondrion. Hydrolysis of Heptadecenoyl Coa, encoded by (gp___ONE____ZERO____ZERO____SEVEN____SEVEN____THREE____FOUR____THREE____THREE__ and gp___ONE____ZERO____ZERO____SEVEN____SEVEN____TWO____EIGHT____FIVE____NINE__) or gp___ONE____ZERO____ZERO____SEVEN____FIVE____FIVE____ONE____FIVE____FOUR__ or gp___ONE____ZERO____ZERO____SEVEN____SIX____ONE____FOUR____SIX____FOUR__ or gp___ONE____ZERO____ZERO____SEVEN____FIVE____EIGHT____SIX____FIVE____TWO__.
- CoA + Eicosatetranoyl coenzyme A + FAD + H2O + NAD+ -> Acetyl-CoA + FADH2 + NADH + H+ + Stearidonyl coenzyme A in the mitochondrion. Beta oxidation  fatty acid, encoded by gp___ONE____ZERO____ZERO____SEVEN____SEVEN____FOUR____ZERO____NINE____SEVEN__ or gp___ONE____ZERO____ZERO____SEVEN____SIX____THREE____ONE____FIVE____NINE__.
- Docosa-4,7,10,13,16-pentaenoyl coenzyme A + CoA + H2O + NAD+ + O2 -> Acetyl-CoA + Hydrogen peroxide + NADH + H+ + Timnodonyl coenzyme A in the mitochondrion. Beta oxidation of long chain fatty acid, encoded by gp___ONE____ZERO____ZERO____SEVEN____SEVEN____FOUR____ZERO____NINE____SEVEN__ or gp___ONE____ZERO____ZERO____SEVEN____SIX____THREE____ONE____FIVE____NINE__.
- Docosa-4,7,10,13,16-pentaenoyl coenzyme A + FAD -> 2,4,7,10,13,16-Docosahexenoyl Coenzyme A + FADH2 in the mitochondrion. Fatty Acid Beta Oxidation (C22:5->C22:6), Mitochondrial, encoded by gp___ONE____ZERO____ZERO____SEVEN____SIX____SEVEN____FIVE____TWO____SEVEN__.
- NADPH + 2,4,7,10,13,16-Docosahexenoyl Coenzyme A + H+ -> 3,7,10,13,16-Docosapentenoyl Coenzyme A + NADP+ in the mitochondrion. Fatty Acid Beta Oxidation (C22:6->C22:5), Mitochondrial, encoded by gp___ONE____ZERO____ZERO____SEVEN____FIVE____THREE____ONE____TWO____EIGHT__.
- 3,7,10,13,16-Docosapentenoyl Coenzyme A -> 2,7,10,13,16-Docosapentenoyl Coenzyme A in the mitochondrion. Isomerization (C22:5), Mitochondrial, encoded by gp___ONE____ZERO____ZERO____SEVEN____SEVEN____FOUR____TWO____TWO____TWO__ or gp___ONE____ZERO____ZERO____SEVEN____SEVEN____THREE____THREE____FIVE____ZERO__.
- 2,7,10,13,16-Docosapentenoyl Coenzyme A + CoA + H2O + NAD+ -> NADH + Acetyl-CoA + 5,8,11,14-Eicosatetraenoyl Coenzyme A + H+ in the mitochondrion. Fatty Acid Beta Oxidation (C22:5->C20:4), Mitochondrial, encoded by gp___ONE____ZERO____ZERO____SEVEN____FIVE____SEVEN____NINE____FOUR____SEVEN__ or gp___ONE____ZERO____ZERO____SEVEN____FIVE____EIGHT____TWO____THREE____NINE__.
- CoA + 5,8,11,14-Eicosatetraenoyl Coenzyme A + FAD + H2O + NAD+ -> 3,6,9,12-Octadecatetraenoyl Coenzyme A + Acetyl-CoA + FADH2 + NADH + H+ in the mitochondrion. Fatty Acid Beta Oxidation (C20:4->C18:4), Mitochondrial, encoded by gp___ONE____ZERO____ZERO____SEVEN____FIVE____SEVEN____NINE____FOUR____SEVEN__ or gp___ONE____ZERO____ZERO____SEVEN____FIVE____EIGHT____TWO____THREE____NINE__ or gp___ONE____ZERO____ZERO____SEVEN____SIX____SEVEN____FIVE____TWO____SEVEN__.
- 3,6,9,12-Octadecatetraenoyl Coenzyme A -> 2,6,9,12-Octadecatetraenoyl Coenzyme A in the mitochondrion. Isomerization of (C18:4), Mitochondrial, encoded by gp___ONE____ZERO____ZERO____SEVEN____SEVEN____FOUR____TWO____TWO____TWO__ or gp___ONE____ZERO____ZERO____SEVEN____SEVEN____THREE____THREE____FIVE____ZERO__.
- CoA + 2,6,9,12-Octadecatetraenoyl Coenzyme A + H2O + NAD+ -> 4,7,10-Hexadecatrienoyl Coenzyme A + Acetyl-CoA + NADH + H+ in the mitochondrion. Fatty Acid Beta Oxidation (C18:4->C16:3), Mitochondrial, encoded by gp___ONE____ZERO____ZERO____SEVEN____FIVE____SEVEN____NINE____FOUR____SEVEN__ or gp___ONE____ZERO____ZERO____SEVEN____FIVE____EIGHT____TWO____THREE____NINE__.
- Cervonyl coenzyme A + FAD -> 2,4,7,10,13,16,19-Docosaheptenoyl Coenzyme A + FADH2 in the mitochondrion. Fatty Acid Beta Oxidation (C22:6->C22:7), Mitochondrial, encoded by gp___ONE____ZERO____ZERO____SEVEN____SIX____SEVEN____FIVE____TWO____SEVEN__.
- NADPH + H+ + 2,4,7,10,13,16,19-Docosaheptenoyl Coenzyme A -> NADP+ + 3,7,10,13,16,19-Docosahexenoyl Coenzyme A in the mitochondrion. Fatty Acid Beta Oxidation (C22:7->C22:6), Mitochondrial, encoded by gp___ONE____ZERO____ZERO____SEVEN____FIVE____THREE____ONE____TWO____EIGHT__.
- 3,7,10,13,16,19-Docosahexenoyl Coenzyme A -> 2,7,10,13,16,19-Docosahexenoyl Coenzyme A in the mitochondrion. Isomerization (C22:6), Mitochondrial, encoded by gp___ONE____ZERO____ZERO____SEVEN____SEVEN____FOUR____TWO____TWO____TWO__ or gp___ONE____ZERO____ZERO____SEVEN____SEVEN____THREE____THREE____FIVE____ZERO__.
- 2,7,10,13,16,19-Docosahexenoyl Coenzyme A + CoA + H2O + NAD+ -> 5,8,11,14,17-Eicosapentenoyl Coenzyme A + Acetyl-CoA + NADH + H+ in the mitochondrion. Fatty Acid Beta Oxidation (C22:6->C20:5), Mitochondrial, encoded by gp___ONE____ZERO____ZERO____SEVEN____FIVE____SEVEN____NINE____FOUR____SEVEN__ or gp___ONE____ZERO____ZERO____SEVEN____FIVE____EIGHT____TWO____THREE____NINE__ or gp___ONE____ZERO____ZERO____SEVEN____SIX____SEVEN____FIVE____TWO____SEVEN__.
- 5,8,11,14,17-Eicosapentenoyl Coenzyme A + H2O -> 5,8,11,14,17-Eicosapentenoic Acid + CoA + H+ in the mitochondrion. Hydrolysis of 5, 8, 11, 14, 17-Eicosapentenoylcoa to 5, 8, 11, 14, 17-Eicosapentenoic Acid, encoded by (gp___ONE____ZERO____ZERO____SEVEN____SEVEN____THREE____FOUR____THREE____THREE__ and gp___ONE____ZERO____ZERO____SEVEN____SEVEN____TWO____EIGHT____FIVE____NINE__) or gp___ONE____ZERO____ZERO____SEVEN____FIVE____FIVE____ONE____FIVE____FOUR__ or gp___ONE____ZERO____ZERO____SEVEN____SIX____ONE____FOUR____SIX____FOUR__ or gp___ONE____ZERO____ZERO____SEVEN____FIVE____EIGHT____SIX____FIVE____TWO__.
- 5,8,11,14,17-Eicosapentenoyl Coenzyme A + CoA + FAD + H2O + NAD+ -> 3,6,9,12,15-Octadecapentenoyl Coenzyme A + Acetyl-CoA + FADH2 + NADH + H+ in the mitochondrion. Fatty Acid Beta Oxidation (C20:5->C18:5), Mitochondrial, encoded by gp___ONE____ZERO____ZERO____SEVEN____FIVE____SEVEN____NINE____FOUR____SEVEN__ or gp___ONE____ZERO____ZERO____SEVEN____FIVE____EIGHT____TWO____THREE____NINE__ or gp___ONE____ZERO____ZERO____SEVEN____SIX____SEVEN____FIVE____TWO____SEVEN__.
- 3,6,9,12,15-Octadecapentenoyl Coenzyme A -> 2,6,9,12,15-Octadecapentenoyl Coenzyme A in the mitochondrion. Isomerization (C18:5), Mitochondrial, encoded by gp___ONE____ZERO____ZERO____SEVEN____SEVEN____FOUR____TWO____TWO____TWO__ or gp___ONE____ZERO____ZERO____SEVEN____SEVEN____THREE____THREE____FIVE____ZERO__.
- 2,6,9,12,15-Octadecapentenoyl Coenzyme A + CoA + H2O + NAD+ -> 4,7,10,13-Hexadecatetraenoyl Coenzyme A + Acetyl-CoA + NADH + H+ in the mitochondrion. Fatty Acid Beta Oxidation (C18:5->C16:4), Mitochondrial, encoded by gp___ONE____ZERO____ZERO____SEVEN____FIVE____SEVEN____NINE____FOUR____SEVEN__ or gp___ONE____ZERO____ZERO____SEVEN____FIVE____EIGHT____TWO____THREE____NINE__ or gp___ONE____ZERO____ZERO____SEVEN____SIX____SEVEN____FIVE____TWO____SEVEN__.
- 9 H2O + C20:4-CoA + 9 CoA + 9 NAD+ + 5 FAD -> 10 Acetyl-CoA + 5 FADH2 + 9 NADH + 9 H+ in the mitochondrion. Beta oxidation of long chain fatty acid, encoded by gp___ONE____ZERO____ZERO____SEVEN____SEVEN____FOUR____ZERO____NINE____SEVEN__ or gp___ONE____ZERO____ZERO____SEVEN____SIX____THREE____ONE____FIVE____NINE__.
- C20:4-CoA + O2 -> 2-Trans-Cis,Cis,Cis,Cis-4,8,11,14-Eicosapentaenoyl Coenzyme A + Hydrogen peroxide in the mitochondrion. Acyl Coenzyme A Oxidase, encoded by gp___ONE____ZERO____ZERO____SIX____EIGHT____NINE____ONE____NINE____NINE__.
- H2O + Trans-Hexadec-2-enoyl-CoA -> 3S-Hydroxyhexadecanoyl Coenzyme A in the mitochondrion. (S)-3-Hydroxyhexadecanoyl Coenzyme A Hydro-Lyase, encoded by gp___ONE____ZERO____ZERO____SEVEN____FIVE____FOUR____SIX____FIVE____FOUR__ or gp___ONE____ZERO____ZERO____SEVEN____FIVE____SEVEN____NINE____FOUR____SEVEN__ or gp___ONE____ZERO____ZERO____SEVEN____FIVE____FOUR____SIX____NINE____EIGHT__.
- 3S-Hydroxyhexadecanoyl Coenzyme A + NAD+ -> 3-Oxohexadecanoyl-CoA + NADH + H+ in the mitochondrion. (S)-3-Hydroxyhexadecanoyl Coenzyme A:NAD+ Oxidoreductase, encoded by gp___ONE____ZERO____ZERO____SEVEN____FIVE____SEVEN____NINE____FOUR____SEVEN__ or gp___ONE____ZERO____ZERO____SEVEN____FIVE____FOUR____SIX____NINE____EIGHT__ or gp___ONE____ZERO____ZERO____SEVEN____SIX____ONE____FOUR____NINE____ONE__.
- 7 CoA + 7 FAD + 7 H2O + 7 NAD+ + Palmitoyl-CoA (n-C16:0CoA) -> 8 Acetyl-CoA + 7 FADH2 + 7 NADH + 7 H+ in the mitochondrion. Beta oxidation of long chain fatty acid, encoded by gp___ONE____ZERO____ZERO____SEVEN____SIX____THREE____ONE____FIVE____NINE__ or gp___ONE____ZERO____ZERO____SEVEN____SEVEN____FOUR____ZERO____NINE____SEVEN__.
- CoA + FAD + H2O + NAD+ + Palmitoyl-CoA (n-C16:0CoA) -> Acetyl-CoA + FADH2 + NADH + H+ + Tetradecanoyl-CoA (n-C14:0CoA) in the mitochondrion. Beta oxidation of long chain fatty acid, encoded by gp___ONE____ZERO____ZERO____SEVEN____FIVE____SEVEN____NINE____FOUR____SEVEN__ or gp___ONE____ZERO____ZERO____SEVEN____FIVE____EIGHT____TWO____THREE____NINE__ or gp___ONE____ZERO____ZERO____SEVEN____SIX____SEVEN____FIVE____TWO____SEVEN__.
- 4 CoA + Palmitoyl-CoA (n-C16:0CoA) + 4 FAD + 4 H2O + 4 NAD+ -> 4 Acetyl-CoA + 4 FADH2 + 4 NADH + 4 H+ + Octanoyl-CoA (n-C8:0CoA) in the mitochondrion. Beta oxidation of long chain fatty acid, encoded by gp___ONE____ZERO____ZERO____SEVEN____SEVEN____FOUR____ZERO____NINE____SEVEN__ or gp___ONE____ZERO____ZERO____SEVEN____SIX____THREE____ONE____FIVE____NINE__.
- FAD + H2O + Palmitoyl-CoA (n-C16:0CoA) -> 3-hydroxyhexadecanoylcoa + FADH2 in the mitochondrion. Fatty Acid Beta Oxidation (C16->C16Oh), Mitochondrial, encoded by gp___ONE____ZERO____ZERO____SEVEN____FIVE____SEVEN____NINE____FOUR____SEVEN__ or gp___ONE____ZERO____ZERO____SEVEN____SIX____SEVEN____FIVE____TWO____SEVEN__.
- Ubiquinone-10 + Palmitoyl-CoA (n-C16:0CoA) -> Trans-Hexadec-2-enoyl-CoA + Ubiquinol-10 in the mitochondrion. Palmitoyl Coenzyme A:Oxygen 2-Oxidoreductase, encoded by gp___ONE____ZERO____ZERO____SEVEN____SIX____SEVEN____FIVE____TWO____SEVEN__ or gp___ONE____ZERO____ZERO____SEVEN____SIX____SEVEN____ZERO____SIX____ZERO__ or gp___ONE____ZERO____ZERO____SEVEN____FIVE____NINE____ZERO____TWO____SIX__ or gp___ONE____ZERO____ZERO____SEVEN____SIX____THREE____ONE____FIVE____NINE__ or gp___ONE____ZERO____ZERO____SIX____EIGHT____NINE____ONE____NINE____NINE__.
- FAD + H2O + Stearoyl-CoA (n-C18:0CoA) -> (S)-3-Hydroxyoctadecanoyl-CoA + FADH2 in the mitochondrion. Fatty Acid Beta Oxidation (C18->C18Oh), Mitochondrial, encoded by gp___ONE____ZERO____ZERO____SEVEN____FIVE____SEVEN____NINE____FOUR____SEVEN__ or gp___ONE____ZERO____ZERO____SEVEN____SIX____SEVEN____FIVE____TWO____SEVEN__.
- Adrenyl coenzyme A + CoA + FAD + H2O + NAD+ -> Acetyl-CoA + C20:4-CoA + FADH2 + NADH + H+ in the mitochondrion. Beta oxidation of long chain fatty acid, encoded by gp___ONE____ZERO____ZERO____SEVEN____SIX____THREE____ONE____FIVE____NINE__ or gp___ONE____ZERO____ZERO____SEVEN____SEVEN____FOUR____ZERO____NINE____SEVEN__.
- 2-Oxoglutarate + D-3-Amino-isobutanoate <-> 2-Methyl-3-oxopropanoate + L-Glutamate in the mitochondrion. (R)-3-Amino-2-methylpropanoate:2-oxoglutarate aminotransferase EC:2.6.1.22, encoded by gp___ONE____ZERO____ZERO____SEVEN____SIX____FIVE____FOUR____EIGHT____FIVE__.
- 2-Methyl-3-oxopropanoate + H2O + NAD+ <-> Methylmalonate + NADH + 2 H+ in the mitochondrion. (S)-Methylmalonate semialdehyde:NAD+ oxidoreductase Valine, leucine and isoleucine degradation EC:1.2.1.3, encoded by gp___ONE____ZERO____ZERO____SEVEN____FIVE____SEVEN____SIX____FIVE____EIGHT__ or gp___ONE____ZERO____ZERO____SEVEN____SEVEN____TWO____TWO____TWO____FIVE__ or gp___ONE____ZERO____ZERO____SEVEN____SIX____FIVE____FIVE____ONE____SIX__ or gp___ONE____ZERO____ZERO____SEVEN____FIVE____EIGHT____NINE____FIVE____ONE__ or gp___ONE____ZERO____ZERO____SEVEN____FIVE____SIX____FIVE____ZERO____NINE__.
- Pentaglutamyl folate (THF) + ATP + L-Glutamate -> Hexaglutamyl folate (THF) + ADP + H+ + Phosphate in the mitochondrion. Folylpolyglutamate synthetase, mitochondrial, encoded by gp___ONE____ZERO____ZERO____SIX____EIGHT____NINE____ZERO____TWO____TWO__.
- ATP + Hexaglutamyl folate (THF) + L-Glutamate -> Heptaglutamyl folate (THF) + H+ + Phosphate + ADP in the mitochondrion. Folylpolyglutamate synthetase, mitochondrial, encoded by gp___ONE____ZERO____ZERO____SIX____EIGHT____NINE____ZERO____TWO____TWO__.
- 7,8-Dihydrofolate + ATP + 4 L-Glutamate -> Pentaglutamyl folate (DHF) + ADP + 3 H2O + H+ + Phosphate in the mitochondrion. Folylpolyglutamate Synthetase (Dhf), Mitochondrial, encoded by gp___ONE____ZERO____ZERO____SIX____EIGHT____NINE____ZERO____TWO____TWO__.
- Pentaglutamyl folate (DHF) + ATP + L-Glutamate -> ADP + H+ + Haxglutamyl folate (DHF) + Phosphate in the mitochondrion. Folylpolyglutamate  synthetase (DHF), mitochondrial, encoded by gp___ONE____ZERO____ZERO____SIX____EIGHT____NINE____ZERO____TWO____TWO__.
- ATP + Haxglutamyl folate (DHF) + L-Glutamate -> ADP + Heptaglutamyl folate (DHF) + H+ + Phosphate in the mitochondrion. Folylpolyglutamate synthetase (DHF), mitochondrial, encoded by gp___ONE____ZERO____ZERO____SIX____EIGHT____NINE____ZERO____TWO____TWO__.